Lysine degradation in Lactiplantibacillus plantarum subsp. plantarum ATCC 14917 = JCM 1149 = CGMCC 1.2437
Subsystem of Lactobacillus plantarum subsp. plantarum ATCC 14917 (Tjmoutinho/Lactobacillus), a genome-scale metabolic model of Lactiplantibacillus plantarum subsp. plantarum ATCC 14917 = JCM 1149 = CGMCC 1.2437. It holds 3 reactions and 2 genes.
The model file names no subsystems; reactions are grouped by the subsystem or pathway that their identifiers have in BiGG, VMH, KEGG or MetaCyc, so a group may be only a fragment of its pathway.

- L-3-Aminobutyryl-CoA ⇌ NH3 + H+ + Crotonyl-CoA in the cytosol. L-3-Aminobutyryl-CoA ammonia-lyase (EC 4.3.1.14), encoded by 525338_._3_._peg_._757.
- 2-Oxo-6-aminocaproate → H2O + H+ + delta1-Piperideine-2-carboxylate in the cytosol. 6-Amino-2-oxohexanoate cyclation, no gene assigned.
- H2O + NADP + Lysopine ⇌ NADPH + Pyruvate + L-Lysine + H+ in the cytosol. N2-(D-1-carboxylethyl)-L-lysine:NADP+ oxidoreductase (L-lysine-forming) (EC 1.5.1.16), encoded by 525338_._3_._peg_._1150.

Genes: 525338_._3_._peg_._757, 525338_._3_._peg_._1150